. (ModelSEED/MicrobiomeNotebooks): Lysine biosynthesis
Organism: an organism or community that the file does not name
15 reactions and 9 genes.
The model file names no subsystems; reactions are grouped by the subsystem or pathway that their identifiers have in BiGG, VMH, KEGG or MetaCyc, so a group may be only a fragment of its pathway.

1. L-aspartate-4-semialdehyde hydro-lyase [adding pyruvate and cyclizing; (2S,4S)-4-hydroxy-2,3,4,5-tetrahydrodipicolinate-forming] (rxn40037_c0), EC 4.3.3.7
   Pyruvate + L-Aspartate4-semialdehyde => H2O + H+ + (2S,4S)-4-Hydroxy-2,3,4,5-tetrahydrodipicolinate  (cytosol)
   Genes: MHBJAE_15630

2. 2,3,4,5-tetrahydrodipicolinate:NADP+ 4-oxidoreductase (rxn39452_c0)
   H2O + NADP + tetrahydrodipicolinate <=> NADPH + H+ + (2S,4S)-4-Hydroxy-2,3,4,5-tetrahydrodipicolinate  (cytosol)
   Genes: MHBJAE_04205

3. 2,3,4,5-tetrahydrodipicolinate:NAD+ 4-oxidoreductase (rxn39451_c0), EC 1.17.1.8
   H2O + NAD + tetrahydrodipicolinate <=> NADH + H+ + (2S,4S)-4-Hydroxy-2,3,4,5-tetrahydrodipicolinate  (cytosol)
   Genes: MHBJAE_04205

4. LL-2,6-Diaminoheptanedioate 2-epimerase (rxn01974_c0), EC 5.1.1.7
   LL-2,6-Diaminopimelate <=> meso-2,6-Diaminopimelate  (cytosol)
   Genes: MHBJAE_16915

5. UDP-N-acetylmuramoyl-L-alanyl-D-glutamate:(L)-meso-2,6-diaminoheptanedioate gamma-ligase (ADP-forming) (rxn02011_c0), EC 6.3.2.13
   ATP + meso-2,6-Diaminopimelate + UDP-N-acetylmuramoyl-L-alanyl-D-glutamate => ADP + Phosphate + H+ + UDP-N-acetylmuramoyl-L-alanyl-D-gamma-glutamyl-meso-2-6-diaminopimelate  (cytosol)
   Genes: MHBJAE_04750

6. UDP-N-acetylmuramoyl-L-alanyl-D-glutamyl-meso-2,6-diaminoheptanedioate:D-alanyl-D-alanine ligase(ADP-forming) (rxn03164_c0), EC 6.3.2.10, 6.3.2.15
   ATP + Ala-Ala + UDP-N-acetylmuramoyl-L-alanyl-D-gamma-glutamyl-meso-2-6-diaminopimelate => ADP + Phosphate + H+ + UDP-N-acetylmuramoyl-L-alanyl-D-glutamyl-6-carboxy-L-lysyl-D-alanyl- D-alanine  (cytosol)
   Genes: MHBJAE_05390 or MHBJAE_07375

7. meso-2,6-diaminoheptanedioate:NADP+ oxidoreductase (deaminating) (rxn01991_c0), EC 1.4.1.16
   H2O + NADP + meso-2,6-Diaminopimelate <=> NADPH + NH3 + H+ + L-2-Amino-6-oxopimelate  (cytosol)
   Genes: MHBJAE_21230

8. rxn03012 (rxn03012_c0), EC 3.5.99.-
   L-2-Amino-6-oxopimelate => H2O + H+ + tetrahydrodipicolinate  (cytosol)

9. 2,3,4,5-Tetrahydrodipicolinate:NADP+ oxidoreductase (rxn02929_c0), EC 1.3.1.26
   NADP + tetrahydrodipicolinate <=> NADPH + H+ + Dihydrodipicolinate  (cytosol)
   Genes: MHBJAE_04205

10. Acetyl-CoA:L-2,3,4,5-tetrahydrodipicolinate N2-acetyltransferase (rxn03030_c0), EC 2.3.1.89
   H2O + Acetyl-CoA + tetrahydrodipicolinate => CoA + L-2-Acetamido-6-oxopimelate  (cytosol)

11. Acetyl-L,L-diaminopimelate aminotransferase (rxn03086_c0), EC 2.6.1.-
   L-2-Acetamido-6-oxopimelate + L-Glutamate => N-acetyl-LL-2,6-diaminopimelate + 2-Oxoglutarate  (cytosol)

12. LL-2,6-diaminoheptanedioate:2-oxoglutarate aminotransferase (rxn07441_c0), EC 2.6.1.83
   2-Oxoglutarate + LL-2,6-Diaminopimelate => H2O + L-Glutamate + H+ + tetrahydrodipicolinate  (cytosol)
   Genes: MHBJAE_16920

13. L-2-Aminoadipate:2-oxoglutarate aminotransferase (rxn01423_c0), EC 2.6.1.39
   L-2-Aminoadipate + 2-Oxoglutarate => 2-Oxoadipate + L-Glutamate  (cytosol)

14. N6-Acetyl-LL-2,6-diaminoheptanedioate amidohydrolase (rxn01972_c0), EC 3.5.1.47
   H2O + N-acetyl-LL-2,6-diaminopimelate => Acetate + LL-2,6-Diaminopimelate  (cytosol)

15. meso-2,6-diaminoheptanedioate carboxy-lyase (L-lysine-forming) (rxn00313_c0), EC 4.1.1.20
   H+ + meso-2,6-Diaminopimelate => CO2 + L-Lysine  (cytosol)
   Genes: MHBJAE_18065